Path2Models BMID000000141718: Ethylbenzene degradation
Organism: Rhizobium meliloti (strain 1021)
2 reactions and 9 genes.
The model assigns no subsystems; reactions are grouped by the KEGG pathway of their KEGG reaction, so a group may be only a fragment of its pathway. Arrows are two-way because the pipeline did not curate directions.

- CoA + 3-oxo-3-phenylpropionyl-CoA <=> acetyl-CoA(4-) + benzoyl-CoA in the intracellular. R05506 (EC 2.3.1.-, 2.3.1.16), encoded by SM_b20589 or SM_b20765 or SM_b20825 or SM_b21092.
- H(+) + NADH(2-) + ethylbenzene + dioxygen <=> cis-1,2-dihydro-3-ethylcatechol + NAD(+) in the intracellular. R05440 (EC 1.14.12.-), encoded by SM_b20819 or SM_b20820 or SMc00914 or SMc01990 or SMc01993.

Genes: SM_b20589, SM_b20765, SM_b20825, SM_b21092, SM_b20819, SM_b20820, SMc00914, SMc01990, SMc01993